# Phosphotransferase system (PTS) - Shigella boydii Sb227 (serotype 4)
KEGG pathway sbo02060
Organism: Shigella boydii Sb227 (serotype 4) (Prokaryotes > Bacteria > Enterobacteria > Shigella)
The steps and any description are KEGG's general ones. This genome's genes are matched to them by orthology.
Class: Environmental Information Processing > Membrane transport

The phosphoenolpyruvate (PEP)-dependent phosphotransferase system (PTS) is a major mechanism used by bacteria for uptake of carbohydrates, particularly hexoses, hexitols, and disaccharides, where the source of energy is from PEP. The PTS consists of two general components, enzyme I (EI) and histidine phosphocarrier protein (HPr), and of membrane-bound sugar specific permeases (enzymes II). Each enzyme II (EII) complex consists of one or two hydrophobic integral membrane domains (domains C and D) and two hydrophilic domains (domains A and B). EII complexes may exist as distinct proteins or as a single multidomain protein. The PTS catalyzes the uptake of carbohydrates and their conversion into their respective phosphoesters during transport. There are four successive phosphoryl transfers in the PTS. Initial autophosphorylation of EI, using PEP as a substrate, is followed by transfer of the phosphoryl group from EI to HPr. EIIA catalyzes the self-phosphoryl transfer from HPr after which the phosphoryl group is transferred to histidine or cysteine residues of EIIB. The sugar is transported through the membrane-bound EIIC and is phosphorylated by the appropriate sugar-specific EIIB.

## Interactions and regulation (reference wiring, genes placed by orthology)
- Key: -> activation, -| inhibition, => induced expression, =| repressed expression, --- binding, -+- dissociation, ..> indirect effect, -/- lost interaction, ... state change.
- ptsI -> ptsH (phosphorylation)
- ptsH -> the complex of crr + ptsG; nagE; the complex of malX + crr; the complex of ascF + crr; the complex of treB + crr; the complex of SBO_2454 [murP] + crr; celA; cmtB/cmtA/mtlA; hrsA; the complex of manZ + manY + manX; the complex of sorM + sorA + sorB + sorF; the complex of srlE + srlB + srlA; the complex of gatB + gatC + gatA; the complex of sgaT + ptxA + sgaB (phosphorylation)
- The complex of crr + ptsG is linked to D-Glucose 6-phosphate (relation type not given)
- The complex of manZ + manY + manX is linked to D-Mannose 6-phosphate (relation type not given)
- nagE is linked to N-Acetyl-D-glucosamine 6-phosphate (relation type not given)
- The complex of malX + crr is linked to Maltose 6'-phosphate/D-Glucose 6-phosphate (relation type not given)
- The complex of sorM + sorA + sorB + sorF is linked to Sorbose 1-phosphate (relation type not given)
- The complex of ascF + crr is linked to Arbutin 6-phosphate/Salicin 6-phosphate/6-Phospho-beta-D-glucosyl-(1,4)-D-glucose (relation type not given)
- The complex of SBO_2454 [murP] + crr is linked to N-Acetylmuramic acid 6-phosphate (relation type not given)
- The complex of treB + crr is linked to alpha,alpha'-Trehalose 6-phosphate (relation type not given)
- The complex of gatB + gatC + gatA is linked to Galactitol 1-phosphate (relation type not given)
- The complex of srlE + srlB + srlA is linked to Sorbitol 6-phosphate (relation type not given)
- hrsA is linked to 2-O-(6-Phospho-alpha-mannosyl)-D-glycerate (relation type not given)
- cmtB/cmtA/mtlA is linked to D-Mannitol 1-phosphate (relation type not given)
- The complex of sgaT + ptxA + sgaB is linked to L-Ascorbate 6-phosphate (relation type not given)
- celA is linked to N,N'-Diacetylchitobiose 6'-phosphate/6-Phospho-beta-D-glucosyl-(1,4)-D-glucose (relation type not given)
- ptsI -> fruB/ptsH (phosphorylation)
- fruB/ptsH -> fruA (phosphorylation)
- D-Glucose is linked to the complex of crr + ptsG (relation type not given)
- D-Mannose is linked to the complex of manZ + manY + manX (relation type not given)
- fruK is linked to beta-D-Fructose 1,6-bisphosphate (relation type not given)
- N-Acetyl-D-glucosamine is linked to nagE (relation type not given)
- Maltose/D-Glucose is linked to the complex of malX + crr (relation type not given)
- Sorbose is linked to the complex of sorM + sorA + sorB + sorF (relation type not given)
- ptsP -> ptsO (phosphorylation)
- ptsO -> ptsN (phosphorylation)
- Arbutin/Salicin/Cellobiose is linked to the complex of ascF + crr (relation type not given)
- Nitrogen is linked to ptsN (relation type not given)
- alpha,alpha-Trehalose is linked to the complex of treB + crr (relation type not given)
- N-Acetylmuramate is linked to the complex of SBO_2454 [murP] + crr (relation type not given)
- D-Sorbitol is linked to the complex of srlE + srlB + srlA (relation type not given)
- Galactitol is linked to the complex of gatB + gatC + gatA (relation type not given)
- Mannitol is linked to cmtB/cmtA/mtlA (relation type not given)
- 2-O-(alpha-D-Mannosyl)-D-glycerate is linked to hrsA (relation type not given)
- Ascorbate is linked to the complex of sgaT + ptxA + sgaB (relation type not given)
- Cellobiose/Chitobiose is linked to celA (relation type not given)

## Genes
- ptsI (SBO_2440): PEP-protein phosphotransferase system enzyme I [K08483; EC 2.7.3.9]
- ptsH (SBO_2439): PTS system protein HPr [K02784]
- crr (SBO_2441): PTS system glucose-specific IIA component [K02777; EC 2.7.1.-]
- ptsG (SBO_1962): PTS system glucose-specific IIBC component [K02779; EC 2.7.1.199]
- nagE (SBO_0541): PTS system N-acetylglucosamine-specific enzyme IIABC [K02804; EC 2.7.1.193]
- malX (SBO_1513): MalX [K02791; EC 2.7.1.199, 2.7.1.208]
- ascF (SBO_2803): PTS system enzyme II ABC (asc), cryptic [K02753; EC 2.7.1.-]
- glvC (SBO_3688): Phosphotransferase system IIBC component [K02750; EC 2.7.1.208, 2.7.1.-]
- treB (SBO_4206): PTS system enzyme II trehalose-specific [K02819; EC 2.7.1.201]
- SBO_2454: putative PTS enzyme II [K11192; EC 2.7.1.192]
- cmtB (SBO_3055): PTS system mannitol-specific enzyme II component, cryptic [K02798; EC 2.7.1.197]
- cmtA (SBO_3056): PTS system mannitol-specific enzyme II component, cryptic [K02800; EC 2.7.1.197]
- mtlA (SBO_3597): PTS system mannitol-specific enzyme IIABC components [K02800; EC 2.7.1.197]
- hrsA (SBO_0589): protein modification enzyme [K11200; EC 2.7.1.195]
- celA (SBO_1352): PEP-dependent phosphotransferase enzyme IV [K02760; EC 2.7.1.196, 2.7.1.205]
- manX (SBO_1229): PTS enzyme IIAB, mannose-specific [K02794; EC 2.7.1.191]
- manY (SBO_1230): PTS enzyme IIC, mannose-specific [K02795]
- manZ (SBO_1231): PTS enzyme IID, mannose-specific [K02796]
- sorF (SBO_4047): putative sorbose-permease PTS system IIA component [K02812; EC 2.7.1.206]
- sorB (SBO_4046): putative sorbose-permease PTS system IIB component [K02813; EC 2.7.1.206]
- sorA (SBO_4045): putative sorbose-permease PTS system IIC component [K02814]
- sorM (SBO_4044): putative sorbose-permease PTS system IID component [K02815]
- srlB (SBO_2814): PTS system glucitol/sorbitol-specific enzyme IIA component [K02781; EC 2.7.1.198]
- srlE (SBO_2815): PTS system glucitol/sorbitol-specific IIB component and second of two IIC components [K02782; EC 2.7.1.198]
- srlA (SBO_2816): PTS system glucitol/sorbitol-specific IIC component, one of two [K02783]
- gatA (SBO_0915): galactitol-specific enzyme IIA of phosphotransferase system [K02773; EC 2.7.1.200]
- gatB (SBO_0914): galactitol-specific enzyme IIB of phosphotransferase system [K02774; EC 2.7.1.200]
- gatC (SBO_0913): PTS system galactitol-specific enzyme IIC [K02775]
- ptxA (SBO_4260): putative PTS system enzyme II A component [K02821; EC 2.7.1.194]
- sgaB (SBO_4261): conserved hypothetical protein [K02822; EC 2.7.1.194]
- sgaT (SBO_4262): conserved hypothetical protein [K03475]
- fruB (SBO_2155): PTS system fructose-specific IIA/fpr component [K11183; EC 2.7.1.202]
- fruA (SBO_2157): PTS system fructose-specific transport protein [K02770; EC 2.7.1.202]
- fruK (SBO_2156): fructose-1-phosphate kinase [K00882; EC 2.7.1.56]
- ptsP (SBO_2721): PTS system enzyme I [K08484; EC 2.7.3.9]
- ptsO (SBO_3176): phosphocarrier protein HPr-like NPr [K08485]
- ptsN (SBO_3178): phosphotransferase system enzyme IIA [K02806; EC 2.7.1.-]
